Pathway: Novobiocin biosynthesis - Blattabacterium sp. (Blatta orientalis)
KEGG pathway bbq00401
Organism: Blattabacterium sp. (Blatta orientalis) (Prokaryotes > Bacteria > Bacteroidota > Blattabacterium)
Derived from the reference map by orthology, which does not show that the pathway is active here.
Class: Metabolism > Biosynthesis of other secondary metabolites

Reactions
- L-Tyrosine <=> 3-(4-Hydroxyphenyl)pyruvate. L-Tyrosine + 2-Oxoglutarate <=> 3-(4-Hydroxyphenyl)pyruvate + L-Glutamate (R00734, EC 2.6.1.1, 2.6.1.9). Catalysed by aspartate aminotransferase: BLBBOR_354; histidinol-phosphate aminotransferase: BLBBOR_431.
- Prephenate => 3-(4-Hydroxyphenyl)pyruvate. Prephenate + NAD+ <=> 3-(4-Hydroxyphenyl)pyruvate + CO2 + NADH + H+ (R01728, EC 1.3.1.12). Catalysed by prephenate dehydrogenase: BLBBOR_342.
